One subsystem of Model Exported from COBRA Toolbox (emilpaulitz/PCM), a genome-scale metabolic model of Arabidopsis thaliana: 4 reactions and 9 genes.

reaction | equation | compartment | EC | gene rule | PMID
RuBisCO | O2, oxygen + Ribulose 1,5-bisphosphate + 3 rubisco carboxylation/oxygenation constraint -> 2 H+, proton + 3-Phosphoglycerate + 2-Phosphoglycolate | chloroplast | 4.1.1.39 | ((lcl_NC_055998.1_prot_XP_042412604.1_2134 or lcl_NC_056007.1_prot_XP_042448339.1_688 or rbcL_GeneID:41826170_ribulose) and RBCS1A [At1g67090]) or ((lcl_NC_055998.1_prot_XP_042412604.1_2134 or lcl_NC_056007.1_prot_XP_042448339.1_688 or rbcL_GeneID:41826170_ribulose) and RBCS3B [At5g38410]) or ((lcl_NC_055998.1_prot_XP_042412604.1_2134 or lcl_NC_056007.1_prot_XP_042448339.1_688 or rbcL_GeneID:41826170_ribulose) and RBCS2B [At5g38420]) or ((lcl_NC_055998.1_prot_XP_042412604.1_2134 or lcl_NC_056007.1_prot_XP_042448339.1_688 or rbcL_GeneID:41826170_ribulose) and RBCS1B [At5g38430]) | -
2-phosphoglycolate phosphohydrolase | H2O, water + 2-Phosphoglycolate -> Orthophosphate + Glycolate | chloroplast | 3.1.3.18 | lcl_NC_055992.1_prot_XP_042376223.1_1504 or lcl_NC_055993.1_prot_XP_042382421.1_1504 | -
D-glycerate:NAD+ 2-oxidoreductase | NADH + Hydroxypyruvate -> NAD+ + Glycerate | chloroplast | 1.1.1.26, 1.1.1.29, 1.1.1.81 | - | -
GCEA kinase | Adenosine 5-triphosphate + Glycerate -> Adenosine 5-diphosphate + H+, proton + 3-Phosphoglycerate | chloroplast | 2.7.1.31 | - | -

Subsystem: MetaCyc:photorespiration I